One subsystem of iCN1361 (SBRCNottingham/CnecatorGSM), a genome-scale metabolic model of Cupriavidus necator H16: 7 reactions and 23 genes.
The model file names no subsystems; reactions are grouped by the subsystem or pathway that their identifiers have in BiGG, VMH, KEGG or MetaCyc, so a group may be only a fragment of its pathway.

- 5-enolpyruvoyl-shikimate 3-phosphate <=> chorismate + phosphate in the cytosol. CHORISMATE-SYNTHASE-RXN (EC 4.2.3.5), encoded by aroC [H16_A1317]. Rhea 21021; KEGG R01714.
- NAD+ + prephenate <=> CO2 + NADH + 3-(4-hydroxyphenyl)pyruvate in the cytosol. PREPHENATEDEHYDROG-RXN (EC 1.3.1.12), encoded by tyrA [H16_A0794]. Rhea 13870; KEGG R01728.
- prephenate + H+ <=> CO2 + 3-phenyl-2-oxopropanoate + H2O in the cytosol. PREPHENATEDEHYDRAT-RXN (EC 4.2.1.51), no gene assigned. Rhea 21651; KEGG R01373.
- (indol-3-yl)acetamide + H2O <=> ammonium + (indol-3-yl)acetate in the cytosol. RXNN-404 (EC 3.5.1.4), encoded by h16_A2214 [H16_A2214] or h16_A1544 [H16_A1544] or h16_A1732 [H16_A1732] or h16_B1172 [H16_B1172] or h16_B0529 [H16_B0529] or h16_B0883 [H16_B0883] or h16_B2307 [H16_B2307] or gatA3 [H16_A1509] or h16_A2496 [H16_A2496] or h16_A2086 [H16_A2086] or h16_B2013 [H16_B2013] or thiJ [H16_A0394] or h16_A1469 [H16_A1469] or h16_B1874 [H16_B1874] or h16_B2498 [H16_B2498] or h16_B2126 [H16_B2126] or h16_A3386 [H16_A3386]. Rhea 34372; KEGG R03096.
- ATP + shikimate <=> ADP + H+ + shikimate 3-phosphate in the cytosol. SHIKIMATE-KINASE-RXN (EC 2.7.1.71), encoded by aroL [H16_A3435]. Rhea 13124; KEGG R02412.
- (indol-3-yl)pyruvate + H+ => CO2 + (indol-3-yl)acetaldehyde in the cytosol. 4.1.1.74-RXN, encoded by ipdC [H16_B1399]. Rhea 18018; KEGG R01974.
- (1S,2R)-1-C-(indol-3-yl)glycerol 3-phosphate + L-serine => D-glyceraldehyde 3-phosphate + L-tryptophan + H2O in the cytosol. TRYPSYN-RXN (EC 4.2.1.20), encoded by trpA [H16_A2612] and trpB [H16_A2614]. Rhea 10533; KEGG R02722.

Genes: ipdC, aroC, tyrA, h16_A2214, h16_A1544, h16_A1732, h16_B1172, h16_B0529, h16_B0883, h16_B2307, gatA3, h16_A2496, h16_A2086, h16_B2013, thiJ, h16_A1469, h16_B1874, h16_B2498, h16_B2126, h16_A3386, aroL, trpA, trpB

Subsystem: Tyrosine, Tryptophan, and Phenylalanine Metabolism